OGlcnModel (HelgeMonsson/MasterThesis): Alternate Carbon Metabolism
Organism: Escherichia coli str. K-12 substr. MG1655
232 reactions and 231 genes.
The model file names no subsystems; reactions are grouped by the subsystem or pathway that their identifiers have in BiGG, VMH, KEGG or MetaCyc, so a group may be only a fragment of its pathway.

reaction | equation | compartment | EC | gene rule | PMID
1,3-propanediol dehydrogenase | 3-Hydroxypropanal + H+ + NADPH ⇌ 1,3-Propanediol + NADP+ | cytosol | - | yqhD [b3011] | -
2 deoxyglucose 6 phosphatase | 2 Deoxy D glucose 6 phosphate + H2O → 2 Deoxy D glucose + Phosphate | cytosol | 3.1.3.68 | yigL [b3826] or hxpB [b1727] or hxpA [b2293] or cof [b0446] | -
2-hydroxyethyldisulfide reductase | 2-hydroxyethyldisulfide + 2 Reduced glutathione → Oxidized glutathione + 2 Mercaptoethanol | cytosol | - | yghU [b2989] or yfcG [b2302] | -
2-hydroxycyclohepta-1,4,6-triene-1-carboxyl-CoA thioesterase | 2-hydroxycyclohepta-1,4,6-triene-1-carboxyl-CoA + H2O → 2-hydroxycyclohepta-1,4,6-triene-1-carboxylate + CoA | cytosol | - | paaY [b1400] | -
3-hydroxycinnamate hydroxylase | 3-hydroxycinnamic acid + H+ + NADH + O2 → 2,3-dihydroxicinnamic acid + H2O + NAD+ | cytosol | 1.14.13.127 | mhpA [b0347] | -
2,3-dihydroxycinnamate 1,2-dioxygenase | 2,3-dihydroxicinnamic acid + O2 → H+ + 2-hydroxy-6-ketononatrienedioate | cytosol | 1.13.11.16 | mhpB [b0348] | -
2-hydroxy-6-ketononotrienedioate hydrolase | H2O + 2-hydroxy-6-ketononatrienedioate → Fumarate + H+ + 2-Oxopent-4-enoate | cytosol | 3.7.1.14 | mhpC [b0349] | -
2-oxopent-4-enoate hydratase | H2O + 2-Oxopent-4-enoate → 4-Hydroxy-2-oxopentanoate | cytosol | 4.2.1.80 | mhpD [b0350] | -
4-hydroxy-2-oxopentanoate aldolase | 4-Hydroxy-2-oxopentanoate → Acetaldehyde + Pyruvate | cytosol | 4.1.2, 4.1.2.n4, 4.1.3.39 | mhpE [b0352] | -
Aldehyde dehydrogenase (acetaldehyde, NADP) | Acetaldehyde + H2O + NADP+ → Acetate + 2 H+ + NADPH | cytosol | 1.2.1.-, 1.2.1.4, 1.2.1.5 | aldB [b3588] or yqhD [b3011] or yghA [b3003] or ybbO [b0493] or ahr [b4269] | -
2-dehydro-3-deoxy-D-arabinonate Aldolase | 2-dehydro-3-deoxy-D-arabinonate ⇌ Glycolaldehyde + Pyruvate | cytosol | - | yjhH [b4298] or yagE [b0268] | -
2-dehydro-3-deoxy-6-phosphogalactonate aldolase | 2-Dehydro-3-deoxy-D-galactonate 6-phosphate ⇌ Glyceraldehyde 3-phosphate + Pyruvate | cytosol | 4.1.2.21, 4.1.2.55 | dgoA [b4477] | -
Glyceraldehyde-3-phosphate phosphatase | Glyceraldehyde 3-phosphate + H2O → D-Glyceraldehyde + Phosphate | cytosol | - | hxpB [b1727] | -
Alcohol dehydrogenase (glycerol) | D-Glyceraldehyde + H+ + NADH ⇌ Glycerol + NAD+ | cytosol | 1.1.1.21, 1.1.1.72 | adhP [b1478] or adhE [b1241] | -
Glycerol dehydrogenase | Glycerol + NAD+ → Dihydroxyacetone + H+ + NADH | cytosol | 1.1.1.6 | gldA [b3945] | -
Dihydroxyacetone phosphotransferase | Dihydroxyacetone + Phosphoenolpyruvate → Dihydroxyacetone phosphate + Pyruvate | cytosol | 2.7.1.121 | dhaK [b1200] and dhaM [b1198] and ptsI [b2416] and ptsH [b2415] and dhaL [b1199] | -
Alkaline phosphatase | Dihydroxyacetone phosphate + H2O → Dihydroxyacetone + Phosphate | cytosol | 3.1.3, 3.1.3.1, 3.1.3.2 | yqaB [b2690] | -
L-fuculose 1-phosphate aldolase | L-Fuculose 1-phosphate ⇌ Dihydroxyacetone phosphate + L-Lactaldehyde | cytosol | 4.1.2.17 | ygbL [b2738] or fucA [b2800] | -
Glycerol-3-phosphate dehydrogenase (NADP) | Glycerol 3-phosphate + NADP+ ⇌ Dihydroxyacetone phosphate + H+ + NADPH | cytosol | 1.1.1.94 | gpsA [b3608] | -
Rhamnulose-1-phosphate aldolase | L-Rhamnulose 1-phosphate ⇌ Dihydroxyacetone phosphate + L-Lactaldehyde | cytosol | 4.1.2.19 | rhaD [b3902] | -
Tagatose-bisphosphate aldolase | D-Tagatose 1,6-biphosphate ⇌ Dihydroxyacetone phosphate + Glyceraldehyde 3-phosphate | cytosol | 4.1.2.40 | (kbaZ [b3132] and kbaY [b3137]) or (gatZ [b2095] and gatY [b2096]) | -
Lactaldehyde dehydrogenase | H2O + L-Lactaldehyde + NAD+ → 2 H+ + L-Lactate + NADH | cytosol | 1.2.1.22 | aldA [b1415] | -
Lacaldehyde reductase (S-propane-1,2-diol forming) | H+ + L-Lactaldehyde + NADH ⇌ (S)-Propane-1,2-diol + NAD+ | cytosol | 1.1.1.77 | fucO [b2799] | -
Lacaldehyde reductase (S-propane-1,2-diol forming) | H+ + L-Lactaldehyde + NADPH → (S)-Propane-1,2-diol + NADP+ | cytosol | - | yahK [b0325] | -
2-keto-3-deoxy-L-rhamnonate aldolase | 2-dehydro-3-deoxy-L-rhamnonate ⇌ L-Lactaldehyde + Pyruvate | cytosol | - | yfaU [b2245] | -
Methylisocitrate lyase | Methylisocitrate ⇌ Pyruvate + Succinate | cytosol | 4.1.3.30 | prpB [b0331] | -
Propanoyl-CoA: succinate CoA-transferase | Propanoyl-CoA + Succinate → Propionate (n-C3:0) + Succinyl-CoA | cytosol | 2.8.3.1 | scpC [b2920] | -
Acetate-CoA ligase (ADP-forming) | ATP + CoA + Propionate (n-C3:0) → ADP + Phosphate + Propanoyl-CoA | cytosol | 6.2.1.13 | acs [b4069] or prpE [b0335] | -
2-methylcitrate synthase | H2O + Oxaloacetate + Propanoyl-CoA → 2-Methylcitrate + CoA + H+ | cytosol | 2.3.3.5 | prpC [b0333] | -
2-methylcitrate dehydratase | 2-Methylcitrate → Cis-2-Methylaconitate + H2O | cytosol | 4.2.1.79 | prpD [b0334] | -
2-methylisocitrate dehydratase | Cis-2-Methylaconitate + H2O ⇌ Methylisocitrate | cytosol | 4.2.1.99 | acnB [b0118] | -
Propanoyl-CoA:NADP+ 2-oxidoreductase | NADP+ + Propanoyl-CoA ⇌ H+ + NADPH + Propenoyl-CoA | cytosol | 1.3.1.-, 1.3.1.84 | yhdH [b3253] | -
Phosphate acetyltransferase | Phosphate + Propanoyl-CoA → CoA + Propanoyl phosphate | cytosol | 2.3.1.222, 2.3.1.8 | pta [b2297] | -
Propionate kinase | ADP + Propanoyl phosphate ⇌ ATP + Propionate (n-C3:0) | cytosol | 2.7.2.15 | tdcD [b3115] | -
Methylmalonyl-CoA mutase | Succinyl-CoA → (S)-Methylmalonyl-CoA | cytosol | - | scpA [b2917] | -
Methylmalonyl-CoA decarboxylase | H+ + (S)-Methylmalonyl-CoA → CO2 + Propanoyl-CoA | cytosol | 4.1.1.41, 4.1.1.9 | scpB [b2919] | -
Glycerol kinase | ATP + Glycerol → ADP + Glycerol 3-phosphate + H+ | cytosol | 2.7.1.30 | glpK [b3926] | -
Glycerol-3-phosphatase | Glycerol 3-phosphate + H2O → Glycerol + Phosphate | cytosol | 3.1.3.2, 3.1.3.21 | ybiV [b0822] or umpH [b0675] | -
3-Hydroxypropanal Dehydrogenase | 3-Hydroxypropanal + H2O + NAD+ → 3-Hydroxypropanoate + 2 H+ + NADH | cytosol | - | puuC [b1300] | -
3-(3-hydroxy-phenyl)propionate hydroxylase | 3-(3-hydroxy-phenyl)propionate + H+ + NADH + O2 → 3-(2,3-Dihydroxyphenyl)propanoate + H2O + NAD+ | cytosol | 1.14.13.127 | mhpA [b0347] | -
2,3-dihydroxypheylpropionate 1,2-dioxygenase | 3-(2,3-Dihydroxyphenyl)propanoate + O2 → H+ + 2-Hydroxy-6-oxonona-2,4-diene-1,9-dioate | cytosol | 1.13.11.16 | mhpB [b0348] | -
2-hydroxy-6-ketonona-2,4-dienedioic acid hydrolase | H2O + 2-Hydroxy-6-oxonona-2,4-diene-1,9-dioate → H+ + 2-Oxopent-4-enoate + Succinate | cytosol | 3.7.1.14 | mhpC [b0349] | -
Arabinose-5-phosphate isomerase | D-Ribulose 5-phosphate ⇌ D-Arabinose 5-phosphate | cytosol | 5.3.1.13 | kdsD [b3197] or gutQ [b2708] | -
Alpha-amylase | 1,4-alpha-D-glucan → Maltohexaose | cytosol | - | amyA [b1927] | -
Amylomaltase (maltohexaose) | Maltose + Maltohexaose → D-Glucose + Maltoheptaose | cytosol | 2.4.1.25 | malQ [b3416] | -
D-glucose O-acetyltransferase | Acetyl-CoA + D-Glucose ⇌ 6-Acetyl-D-glucose + CoA | cytosol | 2.3.1.79 | maa [b0459] | -
Xylose isomerase | D-Glucose ⇌ D-Fructose | cytosol | 5.3.1.5 | xylA [b3565] | -
Hexokinase (D-fructose:ATP) | ATP + D-Fructose → ADP + D-Fructose 6-phosphate + H+ | cytosol | 2.7.1.1, 2.7.1.4 | mak [b0394] | -
Allulose 6-phosphate epimerase | Allulose 6-phosphate ⇌ D-Fructose 6-phosphate | cytosol | 5.1.3, 5.1.3.- | alsE [b4085] | -
D-fructose 6-phosphate phosphatase | D-Fructose 6-phosphate + H2O → D-Fructose + Phosphate | cytosol | - | ybiV [b0822] or yidA [b3697] or yqaB [b2690] or hxpA [b2293] or yigL [b3826] | -
Mannitol-1-phosphate 5-dehydrogenase | D-Mannitol 1-phosphate + NAD+ ⇌ D-Fructose 6-phosphate + H+ + NADH | cytosol | 1.1.1.17 | mtlD [b3600] | -
Mannose-6-phosphate isomerase | D-Mannose 6-phosphate ⇌ D-Fructose 6-phosphate | cytosol | 5.3.1.8 | manA [b1613] | -
Sorbitol-6-phosphate dehydrogenase | NAD+ + D-Sorbitol 6-phosphate ⇌ D-Fructose 6-phosphate + H+ + NADH | cytosol | 1.1.1.140 | srlD [b2705] | -
Maltodextrin glucosidase (maltoheptaose) | H2O + Maltoheptaose → D-Glucose + Maltohexaose | cytosol | 3.2.1.20 | malZ [b0403] | -
Maltodextrin glucosidase (maltohexaose) | H2O + Maltohexaose → D-Glucose + Maltopentaose | cytosol | 3.2.1.20 | malZ [b0403] | -
Amylomaltase (maltopentaose) | Maltose + Maltopentaose → D-Glucose + Maltohexaose | cytosol | 2.4.1.25 | malQ [b3416] | -
Maltodextrin phosphorylase (maltohexaose) | Maltohexaose + Phosphate ⇌ D-Glucose 1-phosphate + Maltopentaose | cytosol | 2.4.1.1 | malP [b3417] | -
Maltodextrin phosphorylase (maltopentaose) | Maltopentaose + Phosphate ⇌ D-Glucose 1-phosphate + Maltotetraose | cytosol | 2.4.1.1 | malP [b3417] | -
Maltodextrin phosphorylase (maltoheptaose) | Maltoheptaose + Phosphate ⇌ D-Glucose 1-phosphate + Maltohexaose | cytosol | 2.4.1.1 | malP [b3417] | -
Phosphoglucomutase | D-Glucose 1-phosphate ⇌ D-Glucose 6-phosphate | cytosol | 5.4.2.2, 5.4.2.5, 5.4.2.8 | yqaB [b2690] or pgm [b0688] or ycjU [b1317] | -
Fructoselysine phosphate deglycase | Fructoselysine Phosphate + H2O ⇌ D-Glucose 6-phosphate + L-Lysine | cytosol | - | frlB [b3371] | -
Alpha,alpha-trehalose-phosphate synthase (UDP-forming) | D-Glucose 6-phosphate + UDPglucose → H+ + Alpha,alpha'-Trehalose 6-phosphate + UDP | cytosol | 2.4.1.15 | otsA [b1896] | -
Trehalose-6-phosphate hydrolase | H2O + Alpha,alpha'-Trehalose 6-phosphate → D-Glucose 6-phosphate + D-Glucose | cytosol | 3.2.1.122, 3.2.1.93 | treC [b4239] | -
Trehalose-phosphatase | H2O + Alpha,alpha'-Trehalose 6-phosphate → Phosphate + Trehalose | cytosol | 3.1.3.12 | otsB [b1897] | -
Alpha,alpha-trehalase | H2O + Trehalose → 2 D-Glucose | cytosol | 3.2.1.28 | treF [b3519] | -
UDPglucose--hexose-1-phosphate uridylyltransferase | Alpha-D-Galactose 1-phosphate + UDPglucose ⇌ D-Glucose 1-phosphate + UDPgalactose | cytosol | 2.7.7.12 | galT [b0758] | -
UDPglucose 4-epimerase | UDPglucose ⇌ UDPgalactose | cytosol | 5.1.3.2 | galE [b0759] | -
Amylomaltase (maltotetraose) | Maltose + Maltotetraose → D-Glucose + Maltopentaose | cytosol | 2.4.1.25 | malQ [b3416] | -
Maltodextrin glucosidase (maltopentaose) | H2O + Maltopentaose → D-Glucose + Maltotetraose | cytosol | 3.2.1.20, 3.2.1.74 | malZ [b0403] | -
Maltodextrin glucosidase (maltotetraose) | H2O + Maltotetraose → D-Glucose + Maltotriose | cytosol | - | malZ [b0403] | -
Amylomaltase (maltotriose) | Maltose + Maltotriose → D-Glucose + Maltotetraose | cytosol | 2.4.1.25 | malQ [b3416] | -
Maltodextrin glucosidase (maltotriose) | H2O + Maltotriose → D-Glucose + Maltose | cytosol | 3.2.1.20 | malZ [b0403] | -
Maltose O-acetyltransferase | Acetyl-CoA + Maltose ⇌ Acetyl-maltose + CoA | cytosol | 2.3.1.79 | maa [b0459] | -
Alpha-amylase (periplasm) | 1,4-alpha-D-glucan → Maltohexaose | periplasm | - | malS [b3571] | -
Arbutin 6-phosphate glucohydrolase | Arbutin 6-phosphate + H2O → D-Glucose 6-phosphate + Hydroquinone | cytosol | 3.2.1.86 | bglA [b2901] or bglB [b3721] or ascB [b2716] | -
N-acetylmuramate 6-phosphate hydrolase | N-acetylmuramate 6-phosphate + H2O → N-Acetyl-D-glucosamine 6-phosphate + D-Lactate | cytosol | 4.2.1.126 | murQ [b2428] | -
N-acetylglucosamine-6-phosphate deacetylase | N-Acetyl-D-glucosamine 6-phosphate + H2O → Acetate + D-Glucosamine 6-phosphate | cytosol | 3.5.1.25 | nagA [b0677] | -
Glucosamine-6-phosphate deaminase | D-Glucosamine 6-phosphate + H2O → D-Fructose 6-phosphate + Ammonium | cytosol | 3.5.99.6 | nagB [b0678] | -
N-acetylmannosamine 6-phosphate epimerase | N-Acetyl-D-mannosamine 6-phosphate ⇌ N-Acetyl-D-glucosamine 6-phosphate | cytosol | 5.1.3.9 | nanE [b3223] | -
N-Acetylneuraminate lyase | N-Acetylneuraminate → N-Acetyl-D-mannosamine + Pyruvate | cytosol | 4.1.3.3 | nanA [b3225] | -
N-acetyl-D-mannosamine kinase | N-Acetyl-D-mannosamine + ATP → N-Acetyl-D-mannosamine 6-phosphate + ADP + H+ | cytosol | 2.7.1.60 | nanK [b3222] | -
Adenosine hydrolase | Adenosine + H2O → Adenine + D-Ribose | cytosol | 3.2.2.1, 3.2.2.7, 3.2.2.8 | rihC [b0030] | -
Ribokinase | ATP + D-Ribose → ADP + H+ + Alpha-D-Ribose 5-phosphate | cytosol | 2.7.1.15 | rbsK [b3752] | -
Phosphopentomutase | Alpha-D-Ribose 1-phosphate ⇌ Alpha-D-Ribose 5-phosphate | cytosol | 5.4.2, 5.4.2.2, 5.4.2.7 | deoB [b4383] | -
Ribose 5-phosphate phosphatase | H2O + Alpha-D-Ribose 5-phosphate → Phosphate + D-Ribose | cytosol | - | ybiV [b0822] or yqaB [b2690] or umpH [b0675] or hxpA [b2293] or yidA [b3697] | -
Aldehyde dehydrogenase (phenylacetaldehyde, NAD) | H2O + NAD+ + Phenylacetaldehyde ⇌ 2 H+ + NADH + Phenylacetic acid | cytosol | 1.2.1.39, 1.2.1.5 | feaB [b1385] | -
Phenylacetate-CoA ligase | ATP + CoA + Phenylacetic acid → AMP + Phenylacetyl-CoA + Diphosphate | cytosol | 6.2.1.30 | paaK [b1398] | -
Ring 1,2-phenylacetyl-CoA epoxidase (NADPH) | H+ + NADPH + O2 + Phenylacetyl-CoA → H2O + NADP+ + Ring 1,2-epoxyphenylacetyl-CoA | cytosol | - | paaD [b1391] and paaA [b1388] and paaE [b1392] and paaB [b1389] and paaC [b1390] | -
Ring 1,2-epoxyphenylacetyl-CoA isomerase (oxepin-CoA forming) | Ring 1,2-epoxyphenylacetyl-CoA ⇌ 2-oxepin-2(3H)-ylideneacetyl-CoA | cytosol | - | paaG [b1394] | -
Oxepin-CoA hydrolase/ 3-oxo-5,6-dehydrosuberyl-CoA semialdehyde dehydrogenase (NADP+) | 2-oxepin-2(3H)-ylideneacetyl-CoA + 2 H2O + NADP+ → 3-oxo-5,6-dehydrosuberyl-CoA + 2 H+ + NADPH | cytosol | - | paaZ [b1387] | -
3-oxo-5,6-dehydrosuberyl-CoA thiolase | 3-oxo-5,6-dehydrosuberyl-CoA + CoA → 2,3-dehydroadipyl-CoA + Acetyl-CoA | cytosol | 2.3.1.223 | paaJ [b1397] and paaG [b1394] | -
2,3-dehydroadipyl-CoA hydratase | 2,3-dehydroadipyl-CoA + H2O ⇌ (3S)-3-Hydroxyadipyl-CoA | cytosol | 4.2.1.17 | paaF [b1393] | -
3-hydroxyadipyl-CoA dehydrogenase (NAD+) | (3S)-3-Hydroxyadipyl-CoA + NAD+ ⇌ H+ + NADH + 3-Oxoadipyl-CoA | cytosol | 1.1.1.157, 1.1.1.35 | paaH [b1395] | -
Acetyl-CoA:acetoacetyl-CoA transferase | Acetoacetate + Acetyl-CoA → Acetoacetyl-CoA + Acetate | cytosol | 2.8.3.8, 2.8.3.9 | (atoA [b2222] and atoD [b2221]) or ydiF [b1694] | -
Acetyl-CoA:butyrate-CoA transferase | Acetyl-CoA + Butyrate (n-C4:0) → Acetate + Butanoyl-CoA | cytosol | 2.8.3.8 | atoA [b2222] and atoD [b2221] | -
Acetyl-CoA:hexanoate-CoA transferase | Acetyl-CoA + Hexanoate (n-C6:0) → Acetate + Hexanoyl-CoA (n-C6:0CoA) | cytosol | 2.8.3.8 | atoA [b2222] and atoD [b2221] | -
Phenylacetyl-CoA thioesterase | H2O + Phenylacetyl-CoA → CoA + H+ + Phenylacetic acid | cytosol | - | paaI [b1396] | -
Aldehyde dehydrogenase (propanal, NADP) | H2O + NADP+ + Propanal → 2 H+ + NADPH + Propionate (n-C3:0) | cytosol | - | aldB [b3588] or ahr [b4269] or yqhD [b3011] | -
Aldehyde dehydrogenase (butanal, NAD) | Butanal + H2O + NAD+ → Butyrate (n-C4:0) + 2 H+ + NADH | cytosol | - | - | -
Allose kinase | D-Allose + ATP → ADP + D-Allose 6-phosphate + H+ | cytosol | 2.7.1.55 | alsK [b4084] | -
Allose 6-phosphate isomerase | D-Allose 6-phosphate ⇌ Allulose 6-phosphate | cytosol | 5.3.1.6 | rpiB [b4090] | -
Altronate hydrolase | D-Altronate → 2-Dehydro-3-deoxy-D-gluconate + H2O | cytosol | 4.2.1.7 | uxaA [b3091] | -
2-dehydro-3-deoxygluconokinase | 2-Dehydro-3-deoxy-D-gluconate + ATP → 2-Dehydro-3-deoxy-D-gluconate 6-phosphate + ADP + H+ | cytosol | 2.7.1.178, 2.7.1.45 | kdgK [b3526] | -
L-fucose isomerase | D Arabinose ⇌ D-Ribulose | cytosol | 5.3.1.3 | fucI [b2802] | -
L-arabinose isomerase | L-Arabinose ⇌ L-Ribulose | cytosol | 5.3.1.4, 5.3.1.5 | araA [b0062] | -
L-ribulokinase (L-ribulose) | ATP + L-Ribulose → ADP + H+ + L-Ribulose 5-phosphate | cytosol | 2.7.1.16 | araB [b0063] | -
L-ribulose-phosphate 4-epimerase | L-Ribulose 5-phosphate ⇌ D-Xylulose 5-phosphate | cytosol | 5.1.3.4 | araD [b0061] or ulaF [b4198] or sgbE [b3583] | -
?-D-ribose 1-methylphosphonate 5-triphosphate synthase | ATP + Methylphosphonic acid → Adenine + ?-D-ribose-1-methylphosphonate-5-triphosphate | cytosol | - | phnL [b4096] and phnH [b4100] and phnI [b4099] and phnG [b4101] | -
RPnTP hydrolase | H2O + ?-D-ribose-1-methylphosphonate-5-triphosphate → H+ + Diphosphate + ?-D-ribose-1-methylphosphonate 5-phosphate | cytosol | - | phnM [b4095] | -
Carbon-phosphorous lyase | ?-D-ribose-1-methylphosphonate 5-phosphate → Methane + 5-phospho-?-D-ribose 1,2-cyclic phosphate | cytosol | - | phnJ [b4098] | -
5-phospho-?-D-ribosyl 1,2-cyclic phosphate phosphodiesterase | H2O + 5-phospho-?-D-ribose 1,2-cyclic phosphate → H+ + D-Ribose 1,5-bisphosphate | cytosol | - | phnP [b4092] | -
Ribose-1,5-bisphosphokinase | ATP + D-Ribose 1,5-bisphosphate → ADP + 5-Phospho-alpha-D-ribose 1-diphosphate | cytosol | 2.7.4.23 | phnN [b4094] | -
L-ascorbate 6-phosphate lactonase | L-ascorbate-6-phosphate + H2O → 3-keto-L-gulonate-6-phosphate + H+ | cytosol | 3.1.1, 3.1.1.- | ulaG [b4192] | -
3-keto-L-gulonate 6-phosphate decarboxylase | 3-keto-L-gulonate-6-phosphate + H+ → CO2 + L-Xylulose 5-phosphate | cytosol | 4.1.1.85 | ulaD [b4196] or sgbH [b3581] | -
L-xylulose 5-phosphate 3-epimerase | L-Xylulose 5-phosphate → L-Ribulose 5-phosphate | cytosol | 5.-.-.-, 5.1.3.22 | ulaE [b4197] or sgbU [b3582] | -
6-phospho-beta-glucosidase | 6-Phospho-beta-D-glucosyl-(1,4)-D-glucose + H2O → D-Glucose 6-phosphate + D-Glucose | cytosol | - | chbF [b1734] or ascB [b2716] or bglB [b3721] | -
3,5-cyclic-nucleotide phosphodiesterase | Cyclic diguanosine monophosphate + H2O → 5-Phosphoguanylyl(3->5)guanosine + H+ | cytosol | - | pdeF [b2503] or dosP [b1489] or pdeH [b3525] or pdeR [b1285] or pdeL [b0315] | -
7-?-hydroxysteroid dehydrogenase | Cholate c + NAD+ → 3?,12?-dihydroxy-7-oxo-5?-cholan-24-oate + H+ + NADH | cytosol | - | hdhA [b1619] | -
Cinnamate dioxygenase | Trans-Cinnamate + H+ + NADH + O2 → Cis-3-(3-carboxyethenyl)-3,5-cyclohexadiene-1,2-diol + NAD+ | cytosol | 1.14.12.19 | hcaD [b2542] and hcaE [b2538] and hcaC [b2540] and hcaF [b2539] | -
2,3-dihydroxycinnamate dehydrogenase | Cis-3-(3-carboxyethenyl)-3,5-cyclohexadiene-1,2-diol + NAD+ → 2,3-dihydroxicinnamic acid + H+ + NADH | cytosol | 1.3.1.87 | hcaB [b2541] | -
NADPH-dependent curcumin reductase | Curcumin + H+ + NADPH → Dihydrocurcumin + NADP+ | cytosol | - | curA [b1449] | -
NADPH-dependent dihydrocurcumin reductase | Dihydrocurcumin + H+ + NADPH → NADP+ + Tetrahydrocurcumin | cytosol | - | curA [b1449] | -
Cytidine hydrolase | Cytidine + H2O → Cytosine + D-Ribose | cytosol | 3.2.2.3, 3.2.2.8 | rihB [b2162] or rihA [b0651] or rihC [b0030] | -
2,3-diaminopropionate amonnia lyase | 2,3-diaminopropionate + H2O → 2 Ammonium + Pyruvate | cytosol | 4.3.1.15 | ygeX [b2871] | -
Chito-oligosaccharide mono-deacetylase | Diacetylchitobiose-6-phosphate + H2O → Acetate + N-monoacetylchitobiose 6'-phosphate | cytosol | - | chbG [b1733] | -
Monoacetylchitobiose-6-phosphate hydrolase | H2O + N-monoacetylchitobiose 6'-phosphate → N-Acetyl-D-glucosamine 6-phosphate + D-Glucosamine | cytosol | - | chbF [b1734] | -
Dihydropteridine reductase | 6,7-Dihydropteridine + 3 H+ + NADPH → NADP+ + 5,6,7,8-tetrahydropteridine | cytosol | 1.5.1.34 | nfsB [b0578] | -
Dihydropteridine reductase (NADH) | 6,7-Dihydropteridine + 3 H+ + NADH → NAD+ + 5,6,7,8-tetrahydropteridine | cytosol | 1.5.1.34 | nfsB [b0578] | -
2,5-diketo-D-gluconate reductase | 2,5-diketo-D-gluconate + H+ + NADPH → 2-Dehydro-L-gulonate + NADP+ | cytosol | - | dkgA [b3012] or dkgB [b0207] | -
2-Dehydro-L-gulonate reductase to gluconate (NADH) | 2-Dehydro-L-gulonate + H+ + NADH → D-Gluconate + NAD+ | cytosol | - | ghrB [b3553] | -
5-keto-D-gluconate 5-reductase | D-Gluconate + NAD+ ⇌ 5-Dehydro-D-gluconate + H+ + NADH | cytosol | - | kduD [b2842] or idnO [b4266] | -
5-dehydro-D-gluconate reductase | 5-Dehydro-D-gluconate + H+ + NADPH → D-Gluconate + NADP+ | cytosol | 1.1.1, 1.1.1.69 | idnO [b4266] | -
Gluconokinase | ATP + D-Gluconate → 6-Phospho-D-gluconate + ADP + H+ | cytosol | 2.7.1.12 | gntK [b3437] or idnK [b4268] | -
Phosphogluconate phosphatase | 6-Phospho-D-gluconate + H2O → D-Gluconate + Phosphate | cytosol | - | yieH [b3715] or yqaB [b2690] | -
L-idonate 5-dehydrogenase | 5-Dehydro-D-gluconate + H+ + NADH ⇌ L-Idonate + NAD+ | cytosol | 1.1.1.264, 1.1.1.366 | idnD [b4267] | -
L-indonate 5-dehydrogenase (NADP) | 5-Dehydro-D-gluconate + H+ + NADPH → L-Idonate + NADP+ | cytosol | 1.1.1.264 | idnD [b4267] | -
2-Dehydro-L-gulonate reductase to gluconate (NADPH) | 2-Dehydro-L-gulonate + H+ + NADPH → D-Gluconate + NADP+ | cytosol | - | ghrB [b3553] | -
2-dehydro-L-gulonate reductase (NADH) | 2-Dehydro-L-gulonate + H+ + NADH → L-Idonate + NAD+ | cytosol | - | ghrB [b3553] | -
2-dehydro-L-gulonate reductase (NADPH) | 2-Dehydro-L-gulonate + H+ + NADPH → L-Idonate + NADP+ | cytosol | - | ghrB [b3553] | -
2,5-diketo-D-gluconate reductase (NADH) | 2,5-diketo-D-gluconate + H+ + NADH → 5-Dehydro-D-gluconate + NAD+ | cytosol | - | ghrB [b3553] | -
2,5-diketo-D-gluconate reductase (NADPH) | 2,5-diketo-D-gluconate + H+ + NADPH → 5-Dehydro-D-gluconate + NADP+ | cytosol | 1.1.1, 1.1.1.215 | ghrB [b3553] | -
2,3 dioxo-L-gulonate reductase | 2,3-Dioxo-L-gulonate + H+ + NADH → 3-Dehydro-L-gulonate + NAD+ | cytosol | 1.1.1.130 | yiaK [b3575] | -
3-keto-L-gulonate kinase | 3-Dehydro-L-gulonate + ATP → 3-keto-L-gulonate-6-phosphate + ADP + H+ | cytosol | 2.7.1.53 | lyxK [b3580] | -
D(-)-tartrate dehydratase | D-tartrate → H2O + Oxaloacetate | cytosol | 4.2.1.81 | fumB [b4122] | -
D-xylonate dehydratase | D-Xylonate ⇌ 2-dehydro-3-deoxy-D-arabinonate + H2O | cytosol | - | yagF [b0269] or yjhG [b4297] | -
Erythrose-4-phosphate phosphatase | D-Erythrose 4-phosphate + H2O → D-erythrose + Phosphate | cytosol | - | ybiV [b0822] or hxpA [b2293] or yqaB [b2690] or yigL [b3826] or hxpB [b1727] | -
D-fructose 1-phosphate phosphatase | D-Fructose 1-phosphate + H2O → D-Fructose + Phosphate | cytosol | - | yqaB [b2690] or hxpA [b2293] or ybiV [b0822] or yidA [b3697] | -
L-fucose isomerase | L-Fucose ⇌ L-fuculose | cytosol | 5.3.1.3 | fucI [b2802] | -
L-fuculokinase | ATP + L-fuculose → ADP + L-Fuculose 1-phosphate + H+ | cytosol | 2.7.1.51 | fucK [b2803] | -
Fructose-1-phosphate kinase | ATP + D-Fructose 1-phosphate → ADP + D-Fructose 1,6-bisphosphate + H+ | cytosol | 2.7.1.56 | fruK [b2168] | -
Fructoselysine 3-epimerase | Psicoselysine ⇌ Fructoselysine | cytosol | - | frlC [b4474] | -
Fructoselysine Kinase | ATP + Fructoselysine → ADP + Fructoselysine Phosphate + H+ | cytosol | - | frlD [b3374] | -
Glycerol-2-phosphate phosphatase | Glycerol 2-phosphate + H2O → Glycerol + Phosphate | cytosol | 3.1.3.19 | suhB [b2533] | -
Glycerol 2-phosphate phosphatase (periplasmic) | Glycerol 2-phosphate + H2O → Glycerol + Phosphate | periplasm | 3.1.3.19 | aphA [b4055] or phoA [b0383] | -
Galactarate dehydratase | D-Galactarate → 5-Dehydro-4-deoxy-D-glucarate + H2O | cytosol | 4.2.1.42 | garD [b3128] | -
5-dehydro-4-deoxyglucarate aldolase | 5-Dehydro-4-deoxy-D-glucarate → 2-Hydroxy-3-oxopropanoate + Pyruvate | cytosol | 4.1.2.20 | garL [b3126] | -
Hydroxypyruvate isomerase | Hydroxypyruvate ⇌ 2-Hydroxy-3-oxopropanoate | cytosol | 5.3.1.22 | hyi [b0508] | -
Tartronate semialdehyde reductase | 2-Hydroxy-3-oxopropanoate + H+ + NADH ⇌ (R)-Glycerate + NAD+ | cytosol | 1.1.1, 1.1.1.60 | glxR [b0509] or garR [b3125] | -
L-galactonate oxidoreductase | L-Galactonate + NAD+ → H+ + NADH + D-Tagaturonate | cytosol | 1.1.1. | lgoD [b4358] | -
Glucuronate isomerase (D-galacturonate) | D-Galacturonate ⇌ D-Tagaturonate | cytosol | 5.3.1.12 | uxaC [b3092] | -
Tagaturonate reductase | D-Altronate + NAD+ ⇌ H+ + NADH + D-Tagaturonate | cytosol | 1.1.1.58 | uxaB [b1521] | -
Galactonate dehydratase | D-Galactonate → 2-Dehydro-3-deoxy-D-galactonate + H2O | cytosol | 4.2.1.140, 4.2.1.6 | dgoD [b4478] | -
2-dehydro-3-deoxygalactonokinase | 2-Dehydro-3-deoxy-D-galactonate + ATP → 2-Dehydro-3-deoxy-D-galactonate 6-phosphate + ADP + H+ | cytosol | 2.7.1.178, 2.7.1.58 | dgoK [b3693] | -
Aldose-1-epimerase | Beta D-Galactose → D-Galactose | periplasm | 5.1.3.3 | galM [b0756] | -
A-galactosidase (melibiose) | H2O + Melibiose → D-Galactose + D-Glucose | cytosol | 3.2.1.22 | melA [b4119] | -
Galactokinase | ATP + D-Galactose ⇌ ADP + Alpha-D-Galactose 1-phosphate + H+ | cytosol | 2.7.1.6 | galK [b0757] | -
Glucarate dehydratase | D-Glucarate → 5-Dehydro-4-deoxy-D-glucarate + H2O | cytosol | 4.2.1.40 | gudX [b2788] or gudD [b2787] | -
Galactitol-1-phosphate dehydrogenase | Galactitol 1-phosphate + NAD+ ⇌ H+ + NADH + D-Tagatose 6-phosphate | cytosol | 1.1.1.251, 1.1.1. | gatD [b2091] | -
Phosphofructokinase | ATP + D-Tagatose 6-phosphate → ADP + H+ + D-Tagatose 1,6-biphosphate | cytosol | 2.7.1.11, 2.7.1.144, 2.7.1.56 | pfkA [b3916] | -
Hydroxyphenylacetyl-CoA thioesterase | 3,4-dihydroxyphenylacetyl-CoA + H2O → 3-4-Dihydroxyphenylacetate + CoA + H+ | cytosol | - | paaI [b1396] | -
3-phosphohydroxypyruvate phosphatase | 3-Phosphohydroxypyruvate + H2O → Hydroxypyruvate + Phosphate | cytosol | - | nudL [b1813] | -
Hydroxypyruvate reductase (NADH) | H+ + Hydroxypyruvate + NADH → (R)-Glycerate + NAD+ | cytosol | 1.1.1.26, 1.1.1.29, 1.1.1.81 | ghrA [b1033] or ghrB [b3553] | -
Hydroxypyruvate reductase (NADPH) | H+ + Hydroxypyruvate + NADPH → (R)-Glycerate + NADP+ | cytosol | 1.1.1, 1.1.1.79, 1.1.1.81 | ghrA [b1033] or ghrB [b3553] | -
Myo-Inositol:oxygen oxidoreductase | Myo-Inositol + O2 ⇌ D-Glucuronate + H2O + H+ | cytosol | 1.13.99.1 | yhiJ [b3488] | -
Glucuronate isomerase (D-glucuronate) | D-Glucuronate ⇌ D-Fructuronate | cytosol | 5.3.1.12 | uxaC [b3092] | -
Mannonate oxidoreductase | D-Mannonate + NAD+ ⇌ D-Fructuronate + H+ + NADH | cytosol | 1.1.1.57 | uxuB [b4323] | -
B-galactosidase | H2O + Lactose → D-Galactose + D-Glucose | cytosol | 3.2.1.108, 3.2.1.23 | lacZ [b0344] | -
B-galactosidase | H2O + Lactose → D-Galactose + D-Glucose | periplasm | 3.2.1.108, 3.2.1.23 | bglX [b2132] | -
Lyxose isomerase | L-Lyxose → L-Xylulose | cytosol | 5.3.1.- | rhaA [b3903] | -
L-xylulokinase | ATP + L-Xylulose → ADP + H+ + L-Xylulose 5-phosphate | cytosol | 2.7.1.53 | araB [b0063] or lyxK [b3580] | -
Malate decarboxylating oxidoreductase (decarboxylating) | D-Malate + NAD+ → CO2 + NADH + Pyruvate | cytosol | 1.1.1.83 | dmlA [b1800] | -
2-O-alpha-mannosyl-6-phosphate-D-glycerate hydrolase | H2O + 2(alpha-D-Mannosyl-6-phosphate)-D-glycerate → (R)-Glycerate + D-Mannose 6-phosphate | cytosol | 3.2.1.170 | mngB [b0732] | -
Mannose 6-phosphate phosphatase | H2O + D-Mannose 6-phosphate → D-Mannose + Phosphate | cytosol | - | ybiV [b0822] or hxpB [b1727] or yidA [b3697] or yigL [b3826] | -
Hexokinase (D-mannose:ATP) | ATP + D-Mannose → ADP + H+ + D-Mannose 6-phosphate | cytosol | 2.7.1.1, 2.7.1.7 | - | -
Phosphomannomutase | D-Mannose 1-phosphate ⇌ D-Mannose 6-phosphate | cytosol | 5.4.2.8 | cpsG [b2048] | -
1-O-Methyl-Beta-D-glucuronidase | H2O + 1-O-methyl-Beta-D-glucuronate → D-Glucuronate + Methanol | cytosol | - | uidA [b1617] | -
D-mannonate hydrolyase | D-Mannonate → 2-Dehydro-3-deoxy-D-gluconate + H2O | cytosol | 4.2.1.8 | uxuA [b4322] | -
2-Oxobutanoate formate lyase | 2-Oxobutanoate + CoA → Formate + Propanoyl-CoA | cytosol | 2.3.1, 2.3.1.54 | (pflA [b0902] and pflB [b0903] and grcA [b2579]) or (pflA [b0902] and pflB [b0903]) or (pflA [b0902] and tdcE [b3114]) | -
Formyl-CoA Transferase | Formyl-CoA(4-) + Oxalate ⇌ Formate + Oxalyl-CoA | cytosol | 2.8.3.16 | frc [b2374] | -
Oxalyl-CoA decarboxylase | H+ + Oxalyl-CoA → CO2 + Formyl-CoA(4-) | cytosol | 4.1.1.8 | oxc [b2373] | -
Phosphoglycolate phosphatase | 2-Phosphoglycolate + H2O → Glycolate + Phosphate | cytosol | 3.1.3.18 | gph [b3385] | -
Glycolate oxidase | Glycolate + Ubiquinone-8 → Glyoxylate + Ubiquinol-8 | cytosol | - | glcD [b2979] and glcE [b4468] and glcF [b4467] | -
Glycolate oxidase | Glycolate + Menaquinone 8 → Glyoxylate + Menaquinol 8 | cytosol | - | glcD [b2979] and glcE [b4468] and glcF [b4467] | -
Glycolate oxidase | 2-Demethylmenaquinone 8 + Glycolate → 2-Demethylmenaquinol 8 + Glyoxylate | cytosol | - | glcD [b2979] and glcE [b4468] and glcF [b4467] | -
Phenylhydantoinase | Phenylhydantoin + H2O → Phenylureidoacetic acid | cytosol | - | hyuA [b2873] | -
Phytase (periplasm) | 6 H2O + Myo-Inositol hexakisphosphate → Myo-Inositol + 6 Phosphate | periplasm | - | appA [b0980] | -
Propane-1,2-diol:NADP+ 1-oxidoreductase | H+ + D-Lactaldehyde + NADPH → (R)-Propane-1,2-diol + NADP+ | cytosol | 1.1.1 | yahK [b0325] | -
Phosphopentomutase 2 (deoxyribose) | 2-Deoxy-D-ribose 1-phosphate ⇌ 2-Deoxy-D-ribose 5-phosphate | cytosol | 5.4.2.7 | deoB [b4383] | -
Deoxyribose-phosphate aldolase | 2-Deoxy-D-ribose 5-phosphate → Acetaldehyde + Glyceraldehyde 3-phosphate | cytosol | 4.1.2.4 | deoC [b4381] | -
Phenylpropanoate Dioxygenase | H+ + NADH + O2 + Phenylpropanoate → Cis-3-(3-carboxyethyl)-3,5-cyclohexadiene-1,2-diol + NAD+ | cytosol | 1.14.12.19 | hcaD [b2542] and hcaE [b2538] and hcaC [b2540] and hcaF [b2539] | -
2,3-dihydroxyphenylpropionate dehydrogenase | Cis-3-(3-carboxyethyl)-3,5-cyclohexadiene-1,2-diol + NAD+ → 3-(2,3-Dihydroxyphenyl)propanoate + H+ + NADH | cytosol | 1.3.1.87 | hcaB [b2541] | -
Ribose 1-phosphokinase | ATP + Alpha-D-Ribose 1-phosphate → ADP + H+ + D-Ribose 1,5-bisphosphate | cytosol | - | - | -
Ribose 5-phosphate phosphatase | H2O + Alpha-D-Ribose 5-phosphate → Phosphate + D-Ribose | periplasm | - | aphA [b4055] or phoA [b0383] | -
L-rhamnonate dehydratase | L-rhamnonate ⇌ H2O + 2-dehydro-3-deoxy-L-rhamnonate | cytosol | - | rhmD [b2247] | -
L-rhamnose isomerase | L-Rhamnose ⇌ L-Rhamnulose | cytosol | 5.3.1.14 | rhaA [b3903] | -
Rhamnulokinase | ATP + L-Rhamnulose → ADP + H+ + L-Rhamnulose 1-phosphate | cytosol | 2.7.1.5 | rhaB [b3904] | -
Ribulose-5-Phosphate Phosphatase | H2O + D-Ribulose 5-phosphate → Phosphate + D-Ribulose | cytosol | - | hxpA [b2293] | -
Sulfoquinovosidase | H2O + 1-(?-D-sulfoquinovosyl)glycerol → Glycerol + Sulphoquinovose | cytosol | - | yihQ [b3878] | -
Sulfoquinovose isomerase | Sulphoquinovose → 6-deoxy-6-sulphofructose | cytosol | - | yihS [b3880] | -
6-deoxy-6-sulfofructose kinase | ATP + 6-deoxy-6-sulphofructose → ADP + H+ + 6-deoxy-6-sulphofructose 1-phosphate | cytosol | - | yihV [b3883] | -
6-deoxy-6-sulfofructose-1-phosphate aldolase | 6-deoxy-6-sulphofructose 1-phosphate → Dihydroxyacetone phosphate + Sulpholactaldehyde | cytosol | - | yihT [b3881] | -
3-sulfolactaldehyde reductase | H+ + NADH + Sulpholactaldehyde → 2,3-Dihydroxypropane-1-sulfonate + NAD+ | cytosol | - | yihU [b3882] | -
L(+)-tartrate dehydratase | L-tartrate → H2O + Oxaloacetate | cytosol | 4.2.1.32 | ttdB [b3062] and ttdA [b3061] | -
Taurine dioxygenase | 2-Oxoglutarate + O2 + Taurine → Aminoacetaldehyde + CO2 + H+ + Sulfite + Succinate | cytosol | 1.14.11.17 | tauD [b0368] | -
Alpha,alpha-trehalase (periplasm) | H2O + Trehalose → 2 D-Glucose | periplasm | 3.2.1.28 | treA [b1197] | -
UDP-N-acetyl-D-galactosamine pyrophosphohydrolase (periplasm) | H2O + UDP-N-acetyl-D-galactosamine → N-Acetyl-D-galactosamine 1-phosphate + 2 H+ + UMP | periplasm | 3.6.1.45 | ushA [b0480] | -
N-acetyl-D-galactosamine 1-phosphatase (periplasm) | N-Acetyl-D-galactosamine 1-phosphate + H2O → N-Acetyl-D-galactosamine + Phosphate | periplasm | 3.1.3.10 | - | -
UDP-N-acetyl-D-glucosamine pyrophosphohydrolase (periplasm) | H2O + UDP-N-acetyl-D-glucosamine → N-Acetyl-D-glucosamine 1-phosphate + 2 H+ + UMP | periplasm | 3.6.1.45 | ushA [b0480] | -
N-acetyl-D-glucosamine 1-phosphatase (periplasm) | N-Acetyl-D-glucosamine 1-phosphate + H2O → N-Acetyl-D-glucosamine + Phosphate | periplasm | 3.1.3.10 | - | -
UDPgalactose pyrophosphohydrolase | H2O + UDPgalactose → Alpha-D-Galactose 1-phosphate + 2 H+ + UMP | periplasm | 3.6.1.45 | ushA [b0480] | -
D-galactose 1-phosphatase | Alpha-D-Galactose 1-phosphate + H2O → D-Galactose + Phosphate | periplasm | 3.1.3.94 | agp [b1002] | -
UDPglucose pyrophosphohydrolase | H2O + UDPglucose → D-Glucose 1-phosphate + 2 H+ + UMP | periplasm | 3.6.1.45, 3.6.1.8, 3.6.1.9 | ushA [b0480] | -
UDP-D-glucuronate pyrophosphohydrolase (periplasm) | H2O + UDP-D-glucuronate → D-Glucuronate 1-phosphate + 2 H+ + UMP | periplasm | - | ushA [b0480] | -
Glucuronate 1-phosphate phosphatase (periplasm) | D-Glucuronate 1-phosphate + H2O → D-Glucuronate + Phosphate | periplasm | - | - | -
Ureidoglycolate dehydrogenase | NAD+ + (-)-Ureidoglycolate → H+ + NADH + Oxalureate | cytosol | 1.1.1.154, 1.1.1.350 | allD [b0517] | -
Uridine hydrolase | H2O + Uridine → D-Ribose + Uracil | cytosol | 3.2.2.3 | rihB [b2162] or rihA [b0651] or rihC [b0030] | -
Xylose isomerase | D-Xylose ⇌ D-Xylulose | cytosol | 5.3.1.5 | xylA [b3565] | -
Xylulokinase | ATP + D-Xylulose → ADP + H+ + D-Xylulose 5-phosphate | cytosol | 2.7.1.17 | araB [b0063] or xylB [b3564] | -
Gamma-glutamyl-gamma aminobutyric acid dehydrogenase | Gamma-glutamyl-gamma-butyraldehyde + H2O + NADP+ ⇌ Gamma-glutamyl-gamma aminobutyric acid + 2 H+ + NADPH | cytosol | 1.2.1.- | puuC [b1300] | -
Gamma-glutamyl-gamma-aminobutyric acid hydrolase | Gamma-glutamyl-gamma aminobutyric acid + H2O → 4-Aminobutanoate + L-Glutamate | cytosol | 3.5.1.94 | puuD [b1298] | -
Gamma glutamyl putrescine synthase | ATP + L-Glutamate + Putrescine → ADP + Gamma-glutamyl-putrescine + H+ + Phosphate | cytosol | 6.3.1.11 | puuA [b1297] | -
Gamma glutamyl putrescine oxidase | Gamma-glutamyl-putrescine + H2O + O2 → Gamma-glutamyl-gamma-butyraldehyde + Hydrogen peroxide + Ammonium | cytosol | - | puuB [b1301] | -

Genes: yqhD, yjhH, yagE, ghrB, yigL, hxpB, hxpA, cof, yghU, yfcG, paaY, mhpA, puuC, lyxK, yihU, idnO, kduD, yihV, yihT, kdsD, gutQ, amyA, malS, bglA, bglB, ascB, atoA, atoD, ydiF, acs, prpE, murQ, nanA, rihC, nagA, adhP, adhE, feaB, aldB, yghA, ybbO, ahr, yqaB, alsK, rpiB, alsE, uxaA, malQ, nanE, nanK, fucI, araA, phnL, phnH, phnI, phnG, ulaG, chbF, pdeF, dosP, pdeH, pdeR, pdeL, hdhA, hcaD, hcaE, hcaC, hcaF, phnJ, curA, rihB, rihA, ygeX, chbG, dgoK, kdgK, dgoA, paaF, dhaK, dhaM, ptsI, ptsH, dhaL, hcaB, mhpB, nfsB, dkgA, dkgB, yiaK, deoC, fumB, yagF, yjhG, ybiV, yidA, fucK, ygbL, fucA, frc, fruK, frlB, frlC, frlD, suhB, aphA, phoA, gpsA, umpH, nagB, agp, garD, lgoD, dgoD, galK, galM, melA, puuD, puuB, puuA, maa, garL, gudX, gudD, gatD, gldA, glcD, glcE, glcF, glpK, gntK, idnK, yieH, uxaC, paaH, mak, mhpC, mhpE, paaI, hyi, nudL, ghrA, idnD, yhiJ, ulaD, sgbH, lacZ, bglX, aldA, fucO, yahK, yfaU, rhaA, mtlD, dmlA, manA, uxuB, mngB, prpD, prpB, prpC, uidA, acnB, malZ, malP, scpB, scpA, uxuA, pflA, pflB, grcA, tdcE, mhpD, oxc, paaZ, paaJ, paaG, paaD, paaA, paaE, paaB, paaC, paaK, yhdH, pfkA, gph, pgm, ycjU, hyuA, appA, cpsG, tdcD, scpC, deoB, phnP, pta, phnN, rbsK, araB, araD, ulaF, sgbE, rhmD, rhaB, rhaD, phnM, srlD, yihQ, yihS, uxaB, ttdB, ttdA, tauD, kbaZ, kbaY, gatZ, gatY, treC, otsB, otsA, treF, treA, glxR, garR, ushA, galE, galT, allD, ulaE, sgbU, xylA, xylB